# ABC transporters - Treponema sp. OMZ 803
KEGG pathway trp02010
Organism: Treponema sp. OMZ 803 (Prokaryotes > Bacteria > Spirochaetota > Treponema)
Genes are placed on KEGG's reference pathway by orthology. The organism may not use every step.
Only part of this genome's gene assignments is listed here.
Class: Environmental Information Processing > Membrane transport

The ATP-binding cassette (ABC) transporters form one of the largest known protein families, and are widespread in bacteria, archaea, and eukaryotes. They couple ATP hydrolysis to active transport of a wide variety of substrates such as ions, sugars, lipids, sterols, peptides, proteins, and drugs. The structure of a prokaryotic ABC transporter usually consists of three components; typically two integral membrane proteins each having six transmembrane segments, two peripheral proteins that bind and hydrolyze ATP, and a periplasmic (or lipoprotein) substrate-binding protein. Many of the genes for the three components form operons as in fact observed in many bacterial and archaeal genomes. On the other hand, in a typical eukaryotic ABC transporter, the membrane spanning protein and the ATP-binding protein are fused, forming a multi-domain protein with the membrane-spanning domain (MSD) and the nucleotide-binding domain (NBD).

[Interactions and regulation (reference wiring, genes placed by orthology)]
- Orthophosphoric monoester is linked to phnC (relation type not given).
- Bacitracin is linked to the complex of ABH09_04150 [bcrA] + ABH09_04155 [bcrB]/ABH09_04160 [bcrB] (relation type not given).
- Spermidine/Putrescine is linked to ABH09_01930 [potD] (relation type not given).
- Molybdate is linked to modA (relation type not given).
- Lipopolysaccharide is linked to lptB (relation type not given).
- Galactose oligosaccharide/Cyclomaltodextrin/Maltodextrin is linked to ABH09_05370 [ganQ] (relation type not given).
- Melibiose/Raffinose/Isomaltotriose is linked to the complex of ABH09_04460 [msmG]/ABH09_08465 [msmG] + ABH09_04450 [msmE] (relation type not given).
- D-Methionine is linked to ABH09_01415 [metN] (relation type not given).
- Aldotetraouronic acid is linked to ABH09_02370 [lplA]/ABH09_07800 [lplA] (relation type not given).
- Oligopeptide is linked to the complex of ABH09_03560 [oppF] + oppB + ABH09_08455 [oppA] (relation type not given).
- Nickel(2+) is linked to ABH09_10830 [nikD] (relation type not given).
- Manganese is linked to ABH09_06710 [mntB] (relation type not given).
- Zinc cation is linked to ABH09_01840 [znuC] (relation type not given).
- Fe2+/Manganese is linked to ABH09_06700 [sitB] (relation type not given).
- Biotin is linked to ABH09_06070 [bioM] (relation type not given).
- Biotin is linked to ABH09_00660 [ecfT]/ABH09_05595 [ecfT] (relation type not given).
- Riboflavin is linked to ABH09_01880 [rfuC] (relation type not given).
- myo-Inositol is linked to ABH09_00340 [inositol transport system permease protein] (relation type not given).

[Genes]
- modA (ABH09_11440): molybdate transport system substrate-binding protein [K02020]
- phnC (ABH09_04025): phosphonate transport system ATP-binding protein [K02041; EC 7.3.2.2]
- ABH09_01415: methionine ABC transporter ATP-binding protein [K02071]
- lptB (ABH09_05185): lipopolysaccharide export system ATP-binding protein [K06861; EC 7.5.2.5]
- ABH09_01840: metal ABC transporter ATP-binding protein [K09817; EC 7.2.2.20]
- ABH09_04450: extracellular solute-binding protein [K10117]
- ABH09_04460: carbohydrate ABC transporter permease [K10119]
- ABH09_08465: carbohydrate ABC transporter permease [K10119]
- ABH09_05875: sugar ABC transporter ATP-binding protein [K10548; EC 7.5.2.-]
- ABH09_03560: ATP-binding cassette domain-containing protein [K10823]
- ABH09_01930: extracellular solute-binding protein [K11069]
- ABH09_06710: manganese transport system permease protein [K11602]
- ABH09_06700: ATP-binding cassette domain-containing protein [K11607]
- ABH09_06410: ABC transporter ATP-binding protein [K14698; EC 7.-.-.-]
- ABH09_06420: ABC transporter ATP-binding protein [K14698; EC 7.-.-.-]
- ABH09_07995: ABC transporter ATP-binding protein [K14698; EC 7.-.-.-]
- ABH09_06415: ABC transporter ATP-binding protein [K14699; EC 7.-.-.-]
- ABH09_06425: ABC transporter ATP-binding protein [K14699; EC 7.-.-.-]
- ABH09_08455: peptide ABC transporter substrate-binding protein [K15580]
- oppB (ABH09_03545): oligopeptide transport system permease protein [K15581]
- ABH09_10830: ABC transporter ATP-binding protein [K15587; EC 7.2.2.11]
- ABH09_05370: sugar ABC transporter permease [K15772]
- ABH09_06070: ABC transporter ATP-binding protein [K16784; EC 7.6.2.-]
- ABH09_00660: energy-coupling factor transporter transmembrane protein EcfT [K16785]
- ABH09_05595: energy-coupling factor transporter transmembrane protein EcfT [K16785]
- ABH09_00340: ABC transporter permease [K17214]
- ABH09_02370: extracellular solute-binding protein [K17318]
- ABH09_07800: extracellular solute-binding protein [K17318]
- ABH09_00690: ABC transporter ATP-binding protein [K18887]
- ABH09_04150: bacitracin transport system ATP-binding protein [K19309]
- ABH09_04155: bacitracin transport system permease protein [K19310]
- ABH09_04160: bacitracin transport system permease protein [K19310]
- ABH09_01880: ABC transporter permease [K23511]
